L_rhamnosus_GG (BioSystemsUM/lab_models): Nucleotide Salvage Pathway
Organism: an organism or community that the file does not name
60 reactions and 36 genes.
The model file names no subsystems; reactions are grouped by the subsystem or pathway that their identifiers have in BiGG, VMH, KEGG or MetaCyc, so a group may be only a fragment of its pathway.

1. Pyruvate kinase(2), EC 2.7.1.40
   H+ + Phosphoenolpyruvate + UDP => Pyruvate + UTP  (cytoplasm)
   Genes: LG00431

2. Ribonucleoside triphosphate reductase  UTP, EC 1.17.4.2
   Reduced thioredoxin + UTP => DUTP + H2O + Oxidized thioredoxin  (cytoplasm)
   Genes: LG02294 or LG02296

3. DUTP diphosphatase, EC 3.6.1.-, 3.6.1.23, 3.6.1.9
   DUTP + H2O => DUMP + H+ + Diphosphate  (cytoplasm)
   Genes: LG00339

4. Thymidylate synthase, EC 2.1.1.45
   DUMP + 5,10-Methylenetetrahydrofolate <=> 7,8-Dihydrofolate + DTMP  (cytoplasm)
   Genes: LG00769

5. 5'-nucleotidase (dTMP), EC 3.1.3.35, 3.1.3.5, 3.1.3.89
   DTMP + H2O => Phosphate + Thymidine  (cytoplasm)
   Genes: LG00740 or LG02376 or LG01370

6. Thymidine kinase (ATP:thymidine), EC 2.7.1.145, 2.7.1.21
   ATP + Thymidine => ADP + DTMP + H+  (cytoplasm)
   Genes: LG01169

7. DTMP kinase, EC 2.7.4.12, 2.7.4.13, 2.7.4.9
   ATP + DTMP => ADP + DTDP  (cytoplasm)
   Genes: LG02262

8. Thymidine phosphorylase, EC 2.4.2.2, 2.4.2.4
   Phosphate + Thymidine => 2-Deoxy-D-ribose 1-phosphate + Thymine  (cytoplasm)
   Genes: LG02209 or LG00879

9. Purine-nucleoside phosphorylase (Deoxyguanosine), EC 2.4.2.1, 2.4.2.4
   Deoxyguanosine + Phosphate <=> 2-Deoxy-D-ribose 1-phosphate + Guanine  (cytoplasm)
   Genes: LG00323 or LG01429 or LG00879 or LG02209

10. Purine-nucleoside phosphorylase (Deoxyinosine), EC 2.4.2.1, 2.4.2.4
   Deoxyinosine + Phosphate <=> 2-Deoxy-D-ribose 1-phosphate + Hypoxanthine  (cytoplasm)
   Genes: LG00879 or LG00323 or LG01429 or LG02209

11. Hypoxanthine phosphoribosyltransferase (Hypoxanthine), EC 2.4.2.8
   Hypoxanthine + 5-Phospho-alpha-D-ribose 1-diphosphate => IMP + Diphosphate  (cytoplasm)
   Genes: LG00468

12. 5'-nucleotidase (IMP), EC 3.1.3.5, 3.1.3.99
   H2O + IMP => Inosine + Phosphate  (cytoplasm)
   Genes: LG02376 or LG01370 or LG00740

13. Purine-nucleoside phosphorylase (Inosine), EC 2.4.2.1, 2.4.2.15
   Inosine + Phosphate => Hypoxanthine + Alpha-D-Ribose 1-phosphate  (cytoplasm)
   Genes: LG00323 or LG01429

14. Purine-nucleoside phosphorylase (Xanthosine), EC 2.4.2.-, 2.4.2.1
   Phosphate + Xanthosine <=> Alpha-D-Ribose 1-phosphate + Xanthine  (cytoplasm)
   Genes: LG00323 or LG01429

15. Xanthine phosphoribosyltransferase, EC 2.4.2.22, 2.4.2.8
   Diphosphate + Xanthosine 5-phosphate <=> 5-Phospho-alpha-D-ribose 1-diphosphate + Xanthine  (cytoplasm)
   Genes: LG00916 or LG00468

16. Guanine phosphoribosyltransferase, EC 2.4.2.22, 2.4.2.7, 2.4.2.8
   Guanine + 5-Phospho-alpha-D-ribose 1-diphosphate => GMP + Diphosphate  (cytoplasm)
   Genes: LG00468 or LG00201 or LG00916

17. 5'-nucleotidase (GMP), EC 3.1.3.5
   GMP + H2O => Guanosine + Phosphate  (cytoplasm)
   Genes: LG01370 or LG00740 or LG02376

18. Guanylate kinase (GMP:ATP), EC 2.7.4.8
   ATP + GMP <=> ADP + GDP  (cytoplasm)
   Genes: LG01815

19. Uracil phosphoribosyltransferase, EC 2.4.2.9
   Diphosphate + UMP <=> 5-Phospho-alpha-D-ribose 1-diphosphate + Uracil  (cytoplasm)
   Genes: LG02114

20. Guanine deaminase, EC 3.5.4.3
   Guanine + H2O + H+ => Ammonium + Xanthine  (cytoplasm)
   Genes: LG01149

21. 5'-nucleotidase (dUMP), EC 3.1.3.5, 3.1.3.89
   DUMP + H2O => Deoxyuridine + Phosphate  (cytoplasm)
   Genes: LG00740 or LG01370 or LG02376

22. Deoxyuridine kinase (ATP:Deoxyuridine), EC 2.7.1.145, 2.7.1.21
   ATP + Deoxyuridine => ADP + DUMP + H+  (cytoplasm)
   Genes: LG01169

23. Uridylate kinase (dUMP), EC 2.7.4.13, 2.7.4.4, 2.7.4.9
   ATP + DUMP => ADP + DUDP  (cytoplasm)
   Genes: LG00370 or LG02262 or LG00415

24. Deoxyuridine phosphorylase, EC 2.4.2.1, 2.4.2.2, 2.4.2.3
   Deoxyuridine + Phosphate => 2-Deoxy-D-ribose 1-phosphate + Uracil  (cytoplasm)
   Genes: LG02209 or LG00323 or LG00879 or LG01429

25. 5'-nucleotidase (XMP), EC 3.1.3.5
   H2O + Xanthosine 5-phosphate => Phosphate + Xanthosine  (cytoplasm)
   Genes: LG02376 or LG00740 or LG01370

26. 5'-nucleotidase (CMP), EC 3.1.3.5, 3.1.3.91
   CMP + H2O => Cytidine + Phosphate  (cytoplasm)
   Genes: LG01370 or LG00740 or LG02376

27. Cytidine deaminase, EC 3.5.4.5
   Cytidine + H2O + H+ => Ammonium + Uridine  (cytoplasm)
   Genes: LG01551 or LG01227

28. Uridine kinase  ATPUridine, EC 2.7.1.213, 2.7.1.48
   ATP + Uridine => ADP + H+ + UMP  (cytoplasm)
   Genes: LG00273

29. UMP kinase, EC 2.7.4.14, 2.7.4.22, 2.7.4.4
   ATP + UMP => ADP + UDP  (cytoplasm)
   Genes: LG02046

30. 5'-nucleotidase (UMP), EC 3.1.3.5
   H2O + UMP => Phosphate + Uridine  (cytoplasm)
   Genes: LG00740 or LG02376 or LG01370

31. Uridine kinase (GTP:Uridine), EC 2.7.1.48
   GTP + Uridine => GDP + H+ + UMP  (cytoplasm)
   Genes: LG00273

32. Cytidine kinase (GTP), EC 2.7.1.213, 2.7.1.48
   Cytidine + GTP => CMP + GDP + H+  (cytoplasm)
   Genes: LG00273

33. ATP:cytidine 5'-phosphotransferase, EC 2.7.1.213, 2.7.1.48
   ATP + Cytidine => ADP + CMP + H+  (cytoplasm)
   Genes: LG00273

34. Ribonucleoside triphosphate reductase  ATP, EC 1.17.4.2
   ATP + Reduced thioredoxin => DATP + H2O + Oxidized thioredoxin  (cytoplasm)
   Genes: LG02296 or LG02294

35. 5'-nucleotidase (dCMP), EC 3.1.3.5, 3.1.3.89
   DCMP + H2O => Deoxycytidine + Phosphate  (cytoplasm)
   Genes: LG01370 or LG02376 or LG00740

36. Deoxycytidine deaminase, EC 3.5.4.5
   Deoxycytidine + H2O + H+ => Ammonium + Deoxyuridine  (cytoplasm)
   Genes: LG01551 or LG01227

37. Deoxyguanylate kinase (dGMP:ATP), EC 2.7.4.12, 2.7.4.13, 2.7.4.8
   ATP + DGMP <=> ADP + DGDP  (cytoplasm)
   Genes: LG01815

38. Nucleoside-diphosphate kinase (ATP:dGDP), EC 2.7.4.6
   ATP + DGDP => ADP + DGTP  (cytoplasm)
   Genes: LG01162

39. Ribonucleoside diphosphate reductase, EC 1.17.4.1
   ADP + Reduced thioredoxin => DADP + H2O + Oxidized thioredoxin  (cytoplasm)
   Genes: LG00573 or LG01335

40. Deoxyadenylate kinase, EC 2.7.4.11, 2.7.4.13, 2.7.4.3
   ATP + DAMP <=> ADP + DADP  (cytoplasm)
   Genes: LG02466

41. Cytidylate kinase (dCMP), EC 2.7.4.13, 2.7.4.14, 2.7.4.25
   ATP + DCMP => ADP + DCDP  (cytoplasm)
   Genes: LG02180

42. 2',3'-cyclic-nucleotide phosphodiesterase (CMP), EC 3.1.4.16
   2,3-Cyclic CMP + H2O => 3 CMP + H+  (cytoplasm)
   Genes: LG02376 or LG01370

43. 5'-nucleotidase (dAMP), EC 3.1.3.5, 3.1.3.89
   DAMP + H2O => Deoxyadenosine + Phosphate  (cytoplasm)
   Genes: LG01370 or LG02376 or LG00740

44. Purine-nucleoside phosphorylase (Deoxyadenosine), EC 2.4.2.1
   Deoxyadenosine + Phosphate => 2-Deoxy-D-ribose 1-phosphate + Adenine  (cytoplasm)
   Genes: LG00323 or LG01429

45. Deoxyadenosine deaminase, EC 3.5.4.4
   Deoxyadenosine + H2O + H+ => Ammonium + Deoxyinosine  (cytoplasm)
   Genes: LG00648

46. 5'-nucleotidase (dGMP), EC 3.1.3.5, 3.1.3.89
   DGMP + H2O => Deoxyguanosine + Phosphate  (cytoplasm)
   Genes: LG02376 or LG00740 or LG01370

47. Ribonucleoside triphosphate reductase  GTP, EC 1.17.4.2
   GTP + Reduced thioredoxin => DGTP + H2O + Oxidized thioredoxin  (cytoplasm)
   Genes: LG02296 or LG02294

48. Pyruvate kinase(3), EC 2.7.1.40
   GDP + H+ + Phosphoenolpyruvate => GTP + Pyruvate  (cytoplasm)
   Genes: LG00431

49. 2',3'-cyclic-nucleotide phosphodiesterase (AMP) (periplasm), EC 3.1.4.16
   2,3-Cyclic AMP + H2O => 3 AMP + H+  (cytoplasm)
   Genes: LG02376 or LG01370

50. Nucleoside-diphosphate kinase (ATP:GDP), EC 2.7.4.6
   ATP + GDP => ADP + GTP  (cytoplasm)
   Genes: LG01162

51. Adenosine deaminase, EC 3.5.4.4
   Adenosine + H2O + H+ => Ammonium + Inosine  (cytoplasm)
   Genes: LG00648

52. Nicotinate-nucleotide adenylyltransferase, EC 2.7.7.1, 2.7.7.18
   ATP + H+ + Nicotinate D-ribonucleotide => Deamino-NAD+ + Diphosphate  (cytoplasm)
   Genes: LG02131

53. Ribonucleoside diphosphate reductase  UDP, EC 1.17.4.1
   Reduced thioredoxin + UDP => DUDP + H2O + Oxidized thioredoxin  (cytoplasm)
   Genes: LG00573 or LG01335

54. Cytidylate kinase (CMP), EC 2.7.4.14, 2.7.4.25
   ATP + CMP <=> ADP + CDP  (cytoplasm)
   Genes: LG02180

55. Pyruvate kinase(4), EC 2.7.1.40
   CDP + H+ + Phosphoenolpyruvate => CTP + Pyruvate  (cytoplasm)
   Genes: LG00431

56. Ribonucleoside triphosphate reductase  CTP, EC 1.17.4.2
   CTP + Reduced thioredoxin => DCTP + H2O + Oxidized thioredoxin  (cytoplasm)
   Genes: LG02296

57. Ribonucleoside diphosphate reductase  CDP, EC 1.17.4.1
   CDP + Reduced thioredoxin => DCDP + H2O + Oxidized thioredoxin  (cytoplasm)
   Genes: LG00573 or LG01335

58. Ribonucleoside diphosphate reductase  GDP, EC 1.17.4.1
   GDP + Reduced thioredoxin => DGDP + H2O + Oxidized thioredoxin  (cytoplasm)
   Genes: LG01335 or LG00573

59. 2',3'-cyclic-nucleotide phosphodiesterase (GMP) (periplasm), EC 3.1.4.16
   2,3-Cyclic GMP + H2O => Guanosine 3 phosphate + H+  (cytoplasm)
   Genes: LG01370 or LG02376

60. ADPribose diphosphatase, EC 3.6.1.13
   ADPribose + H2O => AMP + 2 H+ + Alpha-D-Ribose 5-phosphate  (cytoplasm)
   Genes: LG01447 or LG02496 or LG01297